De Novo Triacylglycerol Biosynthesis TG(22:2(13Z,16Z)/16:0/20:4(8Z,11Z,14Z,17Z)) (SMP0024998, PW025873)

Organism: Homo sapiens
Category: Metabolic

Description:
A triglyceride (TG, triacylglycerol, TAG, or triacylglyceride) is an ester derived from glycerol and three fatty acids. Triglycerides are the main constituents of body fat in humans and other animals, as well as vegetable fat. They are also present in the blood to enable the bidirectional transference of adipose fat and blood glucose from the liver, and are a major component of human skin oils. (Wikipedia) De novo biosynthesis of triglycerides is also known as the phosphatidic acid pathway, and it is mainly associated with the liver and adipose tissue. All membrane-localized enzymes are coloured dark green in the image. First, dihydroxyacetone phosphate (or glycerone phosphate) from glycolysis is used by the cytosolic enzyme glycerol-3-phosphate dehydrogenase [NAD(+)] to synthesize sn-glycerol 3-phosphate. Second, the mitochondrial outer membrane enzyme glycerol-3-phosphate acyltransferase esterifies an acyl-group to the sn-1 position of sn-glycerol 3-phosphate to form 1-acyl-sn-glycerol 3-phosphate (lysophosphatidic acid or LPA). The next three steps are localized to the endoplasmic reticulum membrane. The enzyme 1-acyl-sn-glycerol-3-phosphate acyltransferase converts LPA into phosphatidic acid (1,2-diacyl-sn-glycerol 3-phosphate) by esterifying an acyl-group to the sn-2 position of the glycerol backbone. Next, magnesium-dependent phosphatidate phosphatase catalyzes the conversion of phosphatidic acid into diacylglycerol. Last, the enzyme diacylglycerol O-acyltransferase synthesizes triacylglycerol from diacylglycerol and a fatty acyl-CoA.

Proteins:
Glycerol-3-phosphate acyltransferase 1, mitochondrial (GPAM, Q9HCL2); Glycerol-3-phosphate dehydrogenase [NAD(+)], cytoplasmic (GPD1, P21695); 1-acyl-sn-glycerol-3-phosphate acyltransferase alpha (AGPAT1, Q99943); Diacylglycerol O-acyltransferase 1 (DGAT1, O75907); Phosphatidate phosphatase LPIN1 (LPIN1, Q14693)

Metabolites:
Coenzyme A; DG(22:2(13Z,16Z)/16:0/0:0); Dihydroxyacetone phosphate; Docosadienoyl-CoA; Eicosatetraenoyl-CoA; Glycerol 3-phosphate; Hydrogen Ion; LPA(22:2(13Z,16Z)/0:0); NAD; NADH; PA(22:2(13Z,16Z)/16:0); Palmityl-CoA; Phosphate; TG(22:2(13Z,16Z)/16:0/20:4(8Z,11Z,14Z,17Z)); Water

Steps:
1. NADH + Dihydroxyacetone phosphate + Hydrogen Ion => NAD + Glycerol 3-phosphate; catalyst: Glycerol-3-phosphate dehydrogenase [NAD(+)], cytoplasmic (GPD1)
2. Docosadienoyl-CoA + Glycerol 3-phosphate => Coenzyme A + LPA(22:2(13Z,16Z)/0:0); catalyst: Glycerol-3-phosphate acyltransferase 1, mitochondrial (GPAM)
3. Palmityl-CoA + LPA(22:2(13Z,16Z)/0:0) => Coenzyme A + PA(22:2(13Z,16Z)/16:0); catalyst: 1-acyl-sn-glycerol-3-phosphate acyltransferase alpha (AGPAT1)
4. Water + PA(22:2(13Z,16Z)/16:0) => DG(22:2(13Z,16Z)/16:0/0:0) + Phosphate; catalyst: Phosphatidate phosphatase LPIN1 (LPIN1)
5. DG(22:2(13Z,16Z)/16:0/0:0) + Eicosatetraenoyl-CoA => Coenzyme A + TG(22:2(13Z,16Z)/16:0/20:4(8Z,11Z,14Z,17Z)); catalyst: Diacylglycerol O-acyltransferase 1 (DGAT1)

Linked pathways:
Glycolysis via Dihydroxyacetone phosphate

References:
PMID 18238778, PMID 21873652, PMID 16214399, PMID 8944226, PMID 24549054, PMID 7772607, PMID 14702039, PMID 17974005